One subsystem of ecoli_k12 (kshitijtandon/fisabio-gapseq-workshop), a genome-scale metabolic model of an organism or community that the file does not name: 5 reactions and 2 genes.

1. ATP:cob(I)yrinic acid-a,c-diamide Cobeta-adenosyltransferase, EC 2.5.1.17
   ATP + Cob(I)yrinate diamide ⇌ Triphosphate + Adenosyl cobyrinate diamide  (cytosol)
   Genes: NP_415786.1

2. ATP:cobinamide Cobeta-adenosyltransferase, EC 2.5.1.17
   ATP + Cobinamide ⇌ Triphosphate + Adenosyl cobinamide  (cytosol)
   Genes: NP_415786.1

3. ATP:cob(I)alamin Co-beta-adenosyltransferase, EC 2.5.1.17
   ATP + Cbl ⇌ Triphosphate + Calomide  (cytosol)
   Genes: NP_415786.1

4. Adenosyl cobinamide phosphate guanyltransferase, EC 2.7.7.62
   GTP + Adenosyl cobinamide phosphate ⇌ PPi + Adenosylcobinamide-GDP  (cytosol)
   Genes: NP_416497.1

5. cob(I)alamin adenosyltransferase, EC 2.5.1.17
   H2O + ATP + Cbl → PPi + Phosphate + H+ + Calomide  (cytosol)
   Genes: NP_415786.1

Subsystem: adenosylcobinamide-GDP biosynthesis from cobyrinate a,c-diamide